S1SBMLmodel (Benjamin-Reyes-S/MitoCore-curation-workflow): Malate aspartate shuttle
Organism: Homo sapiens
5 reactions and 7 genes.

1. MDH (S)-Malate + NAD+ --> Oxaloacetate + NADH + H+ (MDH), EC 1.1.1.37, 1.1.1.27, 1.1.1.299, 1.1.1.82
   NAD + (S)-Malate <-> H + NADH + Oxaloacetate  (cytosol)
   Genes: MDH1 or MDH1B

2. ASPTA L-Aspartate + 2-Oxoglutarate --> Oxaloacetate + L-Glutamate (ASPTA), EC 2.6.1.1, 2.6.1.19, 2.6.1.42, 2.6.1.5, 2.6.1.57
   2-Oxoglutarate + L-Aspartate <-> L-Glutamate + Oxaloacetate  (cytosol)
   Genes: GOT1 or GOT2

3. ASPGLUmB MitoCore Glutamate/Aspartate Antiporter (AGC1) - glutamate (in) for aspartate (out) (ASPGLUmB_MitoCore)
   H [cytosol] + Proton Motive Force [cytosol] + L-Glutamate [cytosol] + L-Aspartate [mitochondrion] -> H [mitochondrion] + Proton Motive Force [mitochondrion] + L-Glutamate [mitochondrion] + L-Aspartate [cytosol]
   Genes: SLC25A12 or SLC25A13

4. ASPTAm L-Aspartate + 2-Oxoglutarate --> Oxaloacetate + L-Glutamate (ASPTAm), EC 2.6.1.1, 2.6.1.19, 2.6.1.42, 2.6.1.5, 2.6.1.57
   2-Oxoglutarate + L-Aspartate <-> L-Glutamate + Oxaloacetate  (mitochondrion)
   Genes: GOT2

5. AKGMALtm Malate - Oxoglutarate (OGC) Antiporter (AKGMALtm)
   2-Oxoglutarate [mitochondrion] + (S)-Malate [cytosol] <-> 2-Oxoglutarate [cytosol] + (S)-Malate [mitochondrion]
   Genes: SLC25A11

Genes: GOT1, GOT2, MDH1, MDH1B, SLC25A11, SLC25A12, SLC25A13